525309.3 (emmamglass/ProbioticsAndWomensHealth): Transport
Organism: Limosilactobacillus antri DSM 16041
44 reactions.
The model file names no subsystems; reactions are grouped by the subsystem or pathway that their identifiers have in BiGG, VMH, KEGG or MetaCyc, so a group may be only a fragment of its pathway.

reaction | equation | compartment | EC | gene rule | PMID
TRANS-RXN-227.cm | Citrulline [extracellular] <=> Citrulline [cytosol] | several | - | - | -
L-tyrosine transport via diffusion (extracellular to periplasm) | L-Tyrosine [extracellular] <=> L-Tyrosine [cytosol] | several | - | - | -
Trans-Rxnavi-26458.Ce.Brachyexp.Deoxyadenosine_Deoxyadenosine | Deoxyadenosine [extracellular] <=> Deoxyadenosine [cytosol] | several | - | - | -
Cotransport of L-cysteine and H+ | 2 H+ [extracellular] + 2 L-Cysteine [extracellular] <=> 2 H+ [cytosol] + 2 L-Cysteine [cytosol] | several | - | - | -
Light_rxn_1 | 2 NADPH [cytosol] + O2 [cytosol] + 14 H+ [cytosol] => 2 H2O [extracellular] + 2 NADP [cytosol] + 12 H+ [extracellular] | several | - | - | -
sulfate transport exchange via proton symport | H+ [extracellular] + Sulfite [extracellular] <=> H+ [cytosol] + Sulfite [cytosol] | several | - | - | -
Trithionate Reductase | Trithionate [extracellular] + Menaquinol 8 [extracellular] <=> Sulfite [cytosol] + H2S2O3 [cytosol] + Menaquinone 8 [cytosol] | several | - | - | -
D-Fructose 6-phosphate transport via proton symport | D-fructose-6-phosphate [extracellular] + H+ [extracellular] <=> H+ [cytosol] + D-fructose-6-phosphate [cytosol] | several | - | - | -
Fructose-6-phosphate transport via phosphate antiport (periplasm) | 2 Phosphate [extracellular] + D-fructose-6-phosphate [extracellular] <=> 2 Phosphate [cytosol] + D-fructose-6-phosphate [cytosol] | several | - | - | -
Thiamine transport via diffusion (extracellular to periplasm) | Thiamin [extracellular] <=> Thiamin [cytosol] | several | - | - | -
deoxycytidine transport via diffusion (extracellular to periplasm) | Deoxycytidine [extracellular] <=> Deoxycytidine [cytosol] | several | - | - | -
Cotransport of L-leucine and H+ | 2 L-Leucine [extracellular] + 2 H+ [extracellular] <=> 2 L-Leucine [cytosol] + 2 H+ [cytosol] | several | - | - | -
Mg2+-Importing Atpase | H2O [extracellular] + ATP [cytosol] + Mg [extracellular] => ADP [cytosol] + Phosphate [cytosol] + H+ [cytosol] + Mg [cytosol] | several | 3.6.3.2, 7.2.2.m | - | -
calcium efflux  via ABC system | Ca2+ [extracellular] + H2O [extracellular] + ATP [cytosol] <=> ADP [cytosol] + Phosphate [cytosol] + Ca2+ [cytosol] + H+ [cytosol] | several | 3.6.3.-, 3.6.3.8, 7.2.2.h | - | -
Chloride/Proton Antiport | 2 Cl- [extracellular] + H+ [extracellular] <=> H+ [cytosol] + 2 Cl- [cytosol] | several | - | - | -
nitrite Reductase (Menaquinole-8, periplasm) | Nitrite [extracellular] + 3 Menaquinol 8 [extracellular] + H+ [extracellular] => 3 Menaquinone 8 [cytosol] + 2 H2O [cytosol] + NH3 [cytosol] | several | - | - | -
sulfate transport via sodium symport | Sulfate [extracellular] + 2 Na+ [extracellular] <=> Sulfate [cytosol] + 2 Na+ [cytosol] | several | - | - | -
Vitamin B6 Transport (Plasma Membrane) | Pyridoxol [extracellular] <=> Pyridoxol [cytosol] | several | - | - | -
L-Valine Transport In Via Sodium Symport | L-Valine [extracellular] + Na+ [extracellular] <=> L-Valine [cytosol] + Na+ [cytosol] | several | - | - | -
Abc-Type Manganese Permease Complex | Mn2+ [extracellular] + H2O [extracellular] + ATP [cytosol] <=> Mn2+ [cytosol] + ADP [cytosol] + Phosphate [cytosol] + H+ [cytosol] | several | 3.6.3.35, 3.A.1.15.-, 7.2.2.c | - | -
Cotransport of L-histidine and H+ | 2 L-Histidine [extracellular] + 2 H+ [extracellular] <=> 2 L-Histidine [cytosol] + 2 H+ [cytosol] | several | - | - | -
Trans-Rxnavi-26433.Ce.Brachyexp.2-Deoxyribose_2-Deoxyribose | Thyminose [extracellular] <=> Thyminose [cytosol] | several | - | - | -
Pantothenate sodium symporter (periplasm) | PAN [extracellular] + Na+ [extracellular] <=> PAN [cytosol] + Na+ [cytosol] | several | - | - | -
Riboflavin permease | Riboflavin [extracellular] <=> Riboflavin [cytosol] | several | - | - | -
Cotransport of L-phenylalanine and H+ | 2 L-Phenylalanine [extracellular] + 2 H+ [extracellular] <=> 2 L-Phenylalanine [cytosol] + 2 H+ [cytosol] | several | - | - | -
L-proline transport via diffusion (extracellular to periplasm) | L-Proline [extracellular] <=> L-Proline [cytosol] | several | - | - | -
Nicotinamide Transport | Nicotinamide [extracellular] <=> Nicotinamide [cytosol] | several | - | - | -
Cotransport of L-methionine and H+ | 2 L-Methionine [extracellular] + 2 H+ [extracellular] <=> 2 L-Methionine [cytosol] + 2 H+ [cytosol] | several | - | - | -
Monosaccharide-Transporting Atpase | Thyminose [extracellular] + H2O [extracellular] + ATP [cytosol] => ADP [cytosol] + Phosphate [cytosol] + H+ [cytosol] + Thyminose [cytosol] | several | 3.6.3.17 | - | -
cobalt (Co+2) transport via diffusion (extracellular to periplasm) | Co2+ [extracellular] <=> Co2+ [cytosol] | several | - | - | -
TRANS-RXN0-240.cp | BIOT [extracellular] <=> BIOT [cytosol] | several | - | - | -
tryptophan uptake | L-Tryptophan [extracellular] <=> L-Tryptophan [cytosol] | several | - | - | -
Folate Transport (Plasma Membrane) | Folate [extracellular] <=> Folate [cytosol] | several | - | - | -
Cotransport of L-glycine and H+ | 2 Glycine [extracellular] + 2 H+ [extracellular] <=> 2 Glycine [cytosol] + 2 H+ [cytosol] | several | - | - | -
L-threonine  via sodium symport (periplasm) | L-Threonine [extracellular] + Na+ [extracellular] <=> L-Threonine [cytosol] + Na+ [cytosol] | several | - | - | -
glucose transport via diffusion (extracellular to periplasm) | D-Glucose [extracellular] <=> D-Glucose [cytosol] | several | - | - | -
Trans-Rxn4Lz-5.Cd | 2-Oxoglutarate [extracellular] + L-Malate [extracellular] <=> 2-Oxoglutarate [cytosol] + L-Malate [cytosol] | several | - | - | -
L-Isoleucine Transport In Via Sodium Symport | L-Isoleucine [extracellular] + Na+ [extracellular] <=> L-Isoleucine [cytosol] + Na+ [cytosol] | several | - | - | -
aspartate-glutamate peroxisomal shuttle | L-Glutamate [extracellular] + L-Aspartate [extracellular] <=> L-Glutamate [cytosol] + L-Aspartate [cytosol] | several | - | - | -
Cotransport of L-alanine and H+ | 2 L-Alanine [extracellular] + 2 H+ [extracellular] <=> 2 L-Alanine [cytosol] + 2 H+ [cytosol] | several | - | - | -
sodium independent glutamine/arginine exchange | L-Arginine [extracellular] + L-Glutamine [extracellular] <=> L-Arginine [cytosol] + L-Glutamine [cytosol] | several | - | - | -
Asparagine/Na+ symporter | L-Asparagine [extracellular] + Na+ [extracellular] <=> L-Asparagine [cytosol] + Na+ [cytosol] | several | - | - | -
L-Lysine Transport Out Via Proton Antiport Reversible | L-Lysine [extracellular] + H+ [extracellular] <=> L-Lysine [cytosol] + H+ [cytosol] | several | - | - | -
Cotransport of L-serine and H+ | 2 L-Serine [extracellular] + 2 H+ [extracellular] <=> 2 L-Serine [cytosol] + 2 H+ [cytosol] | several | - | - | -